A KEGG organism pathway
Organism: Aeromonas hydrophila AH10 (Prokaryotes > Bacteria > other Gammaproteobacteria > Aeromonas)
The steps and any description are KEGG's general ones. This genome's genes are matched to them by orthology.

## Genes
- secY (VU14_20845): preprotein translocase subunit SecY [K03076]
- VU14_01490: preprotein translocase subunit SecE [K03073]
- VU14_05130: preprotein translocase subunit SecG [K03075]
- secD (VU14_08790): preprotein translocase subunit SecD [K03072]
- secD (VU14_13850): preprotein translocase subunit SecD [K03072]
- VU14_08795: preprotein translocase subunit SecF [K03074]
- VU14_13845: preprotein translocase subunit SecF [K03074]
- yajC (VU14_13855): preprotein translocase subunit YajC [K03210]
- VU14_00190: membrane protein insertase [K03217]
- secA (VU14_02315): preprotein translocase subunit SecA [K03070; EC 7.4.2.8]
- VU14_21010: preprotein translocase subunit SecB [K03071]
- VU14_19145: signal recognition particle [K03106; EC 3.6.5.4]
- VU14_20640: cell division protein FtsY [K03110]
- VU14_13910: arsenic ABC transporter ATPase [K01551; EC 7.3.2.7, 7.3.-.-]
- VU14_20685: preprotein translocase subunit TatA [K03116]
- tatA (VU14_22050): preprotein translocase subunit SecA [K03116]
- VU14_22045: preprotein translocase subunit TatB [K03117]
- VU14_22040: twin-arginine protein translocation system subunit TatC [K03118]
- VU14_18505: signal peptidase [K03100; EC 3.4.21.89]
- VU14_19045: lipoprotein signal peptidase [K03101; EC 3.4.23.36]

This pathway is Protein export - Aeromonas hydrophila AH10.
KEGG pathway ahi03060
Class: Genetic Information Processing > Folding, sorting and degradation

The protein export is the active transport of proteins from the cytoplasm to the exterior of the cell, or to the periplasmic compartment in Gram-negative bacteria. The sec dependent pathway is the general protein export system that transports newly synthesized proteins into or across the cell membrane. The translocation channel is formed from a conserved trimeric membrane protein complex, called the Sec61/SecY complex. The twin-arginine translocation (Tat) pathway is another protein transport system that transports folded proteins in bacteria, archaea, and chloroplasts. Many Tat systems comprise three functionally different membrane proteins, TatA, TatB, and TatC, but TatA and TatE seem to have overlapping functions, with TatA having by far the more important role.
